Fatty acid synthesis in an organism or community that the file does not name
Subsystem of NT5002 (franciscozorrilla/melanie_screen_GEMs), a genome-scale metabolic model of an organism or community that the file does not name. It holds 14 reactions and 7 genes.
The model file names no subsystems; reactions are grouped by the subsystem or pathway that their identifiers have in BiGG, VMH, KEGG or MetaCyc, so a group may be only a fragment of its pathway.

reaction | equation | compartment | EC | gene rule | PMID
Fatty acid biosynthesis (n-C10:0) | Acetoacetyl-ACP + 11 H+ + 3 Malonyl-[acyl-carrier protein] + 8 NADPH => 3 Acyl carrier protein + 3 CO2 + Decanoyl-ACP (n-C10:0ACP) + 4 H2O + 8 NADP+ | cytosol | - | NZ_CP072255_1_2075 or (NZ_CP072255_1_2075 and NZ_CP072255_1_3989) | -
Fatty acid biosynthesis (n-C12:0) | Decanoyl-ACP (n-C10:0ACP) + 3 H+ + Malonyl-[acyl-carrier protein] + 2 NADPH => Acyl carrier protein + CO2 + Dodecanoyl-ACP (n-C12:0ACP) + H2O + 2 NADP+ | cytosol | - | NZ_CP072255_1_2075 or (NZ_CP072255_1_2075 and NZ_CP072255_1_3989) | -
Fatty acid biosynthesis (n-C14:0) | Dodecanoyl-ACP (n-C12:0ACP) + 3 H+ + Malonyl-[acyl-carrier protein] + 2 NADPH => Acyl carrier protein + CO2 + H2O + Myristoyl-ACP (n-C14:0ACP) + 2 NADP+ | cytosol | - | NZ_CP072255_1_2075 or (NZ_CP072255_1_2075 and NZ_CP072255_1_3989) | -
Fatty acid biosynthesis (n-C16:0) | 3 H+ + Malonyl-[acyl-carrier protein] + Myristoyl-ACP (n-C14:0ACP) + 2 NADPH => Acyl carrier protein + CO2 + H2O + 2 NADP+ + Palmitoyl-ACP (n-C16:0ACP) | cytosol | - | NZ_CP072255_1_2075 or (NZ_CP072255_1_2075 and NZ_CP072255_1_3989) | -
Fatty acid biosynthesis (n-C18:0) | 3 H+ + Malonyl-[acyl-carrier protein] + 2 NADPH + Palmitoyl-ACP (n-C16:0ACP) => Acyl carrier protein + CO2 + H2O + 2 NADP+ + Octadecanoyl-ACP (n-C18:0ACP) | cytosol | - | NZ_CP072255_1_2075 or (NZ_CP072255_1_2075 and NZ_CP072255_1_3989) | -
Fatty acid biosynthesis (n-C18:1) | 2 H+ + Malonyl-[acyl-carrier protein] + NADPH + Palmitoyl-ACP (n-C16:0ACP) => Acyl carrier protein + CO2 + H2O + NADP+ + Cis-octadec-11-enoyl-[acyl-carrier protein] (n-C18:1) | cytosol | - | NZ_CP072255_1_2075 or (NZ_CP072255_1_2075 and NZ_CP072255_1_3989) | -
KAS HP2 | 2 H+ + Malonyl-[acyl-carrier protein] + NADPH + Palmitoyl-ACP (n-C16:0ACP) => (R)-3-Hydroxyoctadecanoyl-[acyl-carrier protein] + Acyl carrier protein + CO2 + NADP+ | cytosol | - | NZ_CP072255_1_1027 or NZ_CP072255_1_2075 or (NZ_CP072255_1_2075 and NZ_CP072255_1_3989) | -
Fatty acid biosynthesis (n-C16:1) | 2 H+ + Malonyl-[acyl-carrier protein] + Myristoyl-ACP (n-C14:0ACP) + NADPH => Acyl carrier protein + CO2 + H2O + Cis-hexadec-9-enoyl-[acyl-carrier protein] (n-C16:1) + NADP+ | cytosol | - | NZ_CP072255_1_2075 or (NZ_CP072255_1_2075 and NZ_CP072255_1_3989) | -
KAS HP | 2 H+ + Malonyl-[acyl-carrier protein] + Myristoyl-ACP (n-C14:0ACP) + NADPH => R-3-hydroxypalmitoyl-[acyl-carrier protein] + Acyl carrier protein + CO2 + NADP+ | cytosol | - | NZ_CP072255_1_2075 or (NZ_CP072255_1_2075 and NZ_CP072255_1_3989) | -
Fatty acid biosynthesis (n-C14:1) | Dodecanoyl-ACP (n-C12:0ACP) + 2 H+ + Malonyl-[acyl-carrier protein] + NADPH => Acyl carrier protein + CO2 + H2O + NADP+ + Cis-tetradec-7-enoyl-[acyl-carrier protein] (n-C14:1) | cytosol | - | NZ_CP072255_1_2075 or (NZ_CP072255_1_2075 and NZ_CP072255_1_3989) | -
C180SN | Acetoacetyl-ACP + 23 H+ + 7 Malonyl-[acyl-carrier protein] + 16 NADPH => 7 Acyl carrier protein + 7 CO2 + 8 H2O + 16 NADP+ + Octadecanoyl-ACP (n-C18:0ACP) | cytosol | - | NZ_CP072255_1_1027 | -
B-ketoacyl synthetase (octadecanoate) | Acetyl-CoA + 23 H+ + 8 Malonyl-CoA + 16 NADPH => 8 CO2 + 9 CoA + 7 H2O + 16 NADP+ + Octadecanoate (n-C18:0) | cytosol | 2.3.1.41 | (NZ_CP072255_1_2221 and NZ_CP072255_1_3732) or (NZ_CP072255_1_1625 and NZ_CP072255_1_3732 and NZ_CP072255_1_3989) or (NZ_CP072255_1_1625 and NZ_CP072255_1_2924 and NZ_CP072255_1_3732 and NZ_CP072255_1_3989) | -
B-ketoacyl synthetase (n-C18:1) | Acetyl-CoA + 22 H+ + 8 Malonyl-CoA + 15 NADPH => 8 CO2 + 9 CoA + 7 H2O + 15 NADP+ + Octadecenoate (n-C18:1) | cytosol | - | (NZ_CP072255_1_2221 and NZ_CP072255_1_3732) or (NZ_CP072255_1_1625 and NZ_CP072255_1_3732 and NZ_CP072255_1_3989) or (NZ_CP072255_1_1625 and NZ_CP072255_1_2924 and NZ_CP072255_1_3732 and NZ_CP072255_1_3989) | -
B-ketoacyl synthetase (n-C16:1) | Acetyl-CoA + 19 H+ + 7 Malonyl-CoA + 13 NADPH => 7 CO2 + 8 CoA + 6 H2O + Hexadecenoate (n-C16:1) + 13 NADP+ | cytosol | - | (NZ_CP072255_1_2221 and NZ_CP072255_1_3732) or (NZ_CP072255_1_1625 and NZ_CP072255_1_3732 and NZ_CP072255_1_3989) or (NZ_CP072255_1_1625 and NZ_CP072255_1_2924 and NZ_CP072255_1_3732 and NZ_CP072255_1_3989) | -

Genes: NZ_CP072255_1_2075, NZ_CP072255_1_3989, NZ_CP072255_1_1027, NZ_CP072255_1_2221, NZ_CP072255_1_3732, NZ_CP072255_1_1625, NZ_CP072255_1_2924